One subsystem of Path2Models BMID000000142476, a genome-scale metabolic model of Myxococcus stipitatus (strain DSM 14675 / JCM 12634 / Mx s8): 2 reactions and 6 genes.
The model assigns no subsystems; reactions are grouped by the KEGG pathway of their KEGG reaction, so a group may be only a fragment of its pathway. Arrows are two-way because the pipeline did not curate directions.

1. trans-2-Methyl-5-isopropylhexa-2,5-dienoyl-CoA hydro-lyase, EC 4.2.1.17
   3-Hydroxy-2,6-dimethyl-5-methylene-heptanoyl-CoA ⇌ trans-2-Methyl-5-isopropylhexa-2,5-dienoyl-CoA + H2O  (intracellular)
   Genes: MYSTI_02330 or MYSTI_03104 or MYSTI_04827 or MYSTI_04978 or MYSTI_05936 or MYSTI_06445

2. cis-2-Methyl-5-isopropylhexa-2,5-dienoyl-CoA hydro-lyase, EC 4.2.1.17
   3-Hydroxy-2,6-dimethyl-5-methylene-heptanoyl-CoA ⇌ cis-2-Methyl-5-isopropylhexa-2,5-dienoyl-CoA + H2O  (intracellular)
   Genes: MYSTI_02330 or MYSTI_03104 or MYSTI_04827 or MYSTI_04978 or MYSTI_05936 or MYSTI_06445

Genes: MYSTI_02330, MYSTI_03104, MYSTI_04827, MYSTI_04978, MYSTI_05936, MYSTI_06445

Subsystem: Limonene and pinene degradation